Unknown_SEED_model (yw595/SEED): Fatty Acid Degradation
Organism: Escherichia coli KO11FL
4 reactions and 5 genes.
The model file names no subsystems; reactions are grouped by the subsystem or pathway that their identifiers have in BiGG, VMH, KEGG or MetaCyc, so a group may be only a fragment of its pathway.

reaction | equation | compartment | EC | gene rule | PMID
rxn01451: (S)-3-Hydroxybutanoyl-CoA:NAD+ oxidoreductase | NAD + (S)-3-Hydroxybutyryl-CoA <-> NADH + H+ + Acetoacetyl-CoA | cytosol | 1.1.1.35 | (peg.3034) or (peg.98) | -
rxn00178: Acetyl-CoA:acetyl-CoA C-acetyltransferase | 2 Acetyl-CoA <-> CoA + Acetoacetyl-CoA | cytosol | 2.3.1.9 | (peg.3035 and peg.4049) or (peg.97) or (peg.97) | -
rxn02345: (S)-3-Hydroxybutanoyl-CoA 3-epimerase | (S)-3-Hydroxybutyryl-CoA <-> (R)-3-Hydroxybutanoyl-CoA | cytosol | 5.1.2.3 | (peg.3034) or (peg.98) | -
rxn02167: (S)-3-Hydroxybutanoyl-CoA hydro-lyase | (S)-3-Hydroxybutyryl-CoA <-> H2O + Crotonyl-CoA | cytosol | 4.2.1.17 | (peg.3034) or (peg.98) | -

Genes: peg.3034, peg.98, peg.3035, peg.4049, peg.97